One subsystem of Path2Models BMID000000140391, a genome-scale metabolic model of Hippea maritima (strain ATCC 700847 / DSM 10411 / MH2): 26 reactions and 49 genes.
The model assigns no subsystems; reactions are grouped by the KEGG pathway of their KEGG reaction, so a group may be only a fragment of its pathway. Arrows are two-way because the pipeline did not curate directions.

1. 10-Formyltetrahydrofolate:L-methionyl-tRNA N-formyltransferase, EC 2.1.2.9
   (6S)-5,6,7,8-tetrahydrofolate + N-formylmethionyl-tRNA(fMet) <-> 10-formyltetrahydrofolate(2-) + Met-tRNA(Met)  (intracellular)
   Genes: Hipma_0613
   KEGG R03940

2. L-Methionine:tRNAMet ligase (AMP-forming), EC 6.1.1.10
   H(+) + diphosphate(3-) + AMP + Met-tRNA(Met) <-> ATP + L-methionine zwitterion + tRNA(Met)  (intracellular)
   Genes: Hipma_0043 or MetaCyc_GHVE_43_MONOMER
   KEGG R03659

3. L-Cysteine:tRNA(Cys) ligase (AMP-forming), EC 6.1.1.16
   H(+) + ATP + L-cysteine zwitterion + tRNA(Cys) <-> diphosphate(3-) + AMP + L-cysteinyl-tRNA(Cys)  (intracellular)
   Genes: Hipma_0943 or MetaCyc_GHVE_975_MONOMER
   KEGG R03650

4. L-glutamate:tRNA(Glu) ligase (AMP-forming), EC 6.1.1.17, 6.1.1.24
   ATP + L-glutamate + tRNA(Glu) <-> diphosphate(3-) + AMP + L-glutamyl-tRNA(Glu)  (intracellular)
   Genes: Hipma_0565 or MetaCyc_GHVE_584_MONOMER
   KEGG R05578

5. Glu-tRNA(Gln):L-glutamine amido-ligase(ADP-forming), EC 6.3.5.7
   H2O + ATP + L-glutamine zwitterion + L-glutamyl-tRNA(Glu) <-> 2 H(+) + ADP + L-glutamate + Gln-tRNA(Gln) + phosphate  (intracellular)
   Genes: Hipma_0079 or Hipma_0080 or Hipma_0516 or MetaCyc_GHVE_80_MONOMER
   KEGG R03905

6. L-Glutamine:tRNA(Gln) ligase (AMP-forming), EC 6.1.1.18
   H(+) + diphosphate(3-) + AMP + Gln-tRNA(Gln) <-> ATP + L-glutamine zwitterion + tRNA(Gln)  (intracellular)
   Genes: Hipma_0535 or MetaCyc_GHVE_554_MONOMER
   KEGG R03652

7. Asp-tRNA(Asn):L-glutamine amido-ligase (ADP-forming), EC 6.3.5.6
   H2O + ATP + L-glutamine zwitterion + L-aspartyl-tRNA(Asn) <-> 2 H(+) + ADP + L-glutamate + Asn-tRNA(Asn) + phosphate  (intracellular)
   Genes: Hipma_0079 or Hipma_0080 or Hipma_0516 or MetaCyc_GHVE_80_MONOMER
   KEGG R04212

8. L-Asparagine:tRNA(Asn) ligase (AMP-forming), EC 6.1.1.22
   H(+) + diphosphate(3-) + AMP + Asn-tRNA(Asn) <-> L-asparagine zwitterion + ATP + tRNA(Asn)  (intracellular)
   KEGG R03648

9. L-Aspartate:tRNAAsp ligase (AMP-forming), EC 6.1.1.-, 6.1.1.23
   ATP + L-aspartate(1-) + tRNA(Asn) <-> diphosphate(3-) + AMP + L-aspartyl-tRNA(Asn)  (intracellular)
   KEGG R03647

10. L-Aspartate:tRNA(Asp) ligase (AMP-forming), EC 6.1.1.12, 6.1.1.23
   ATP + L-aspartate(1-) + tRNA(Asp) <-> diphosphate(3-) + AMP + L-aspartyl-tRNA(Asn)  (intracellular)
   Genes: Hipma_0431 or MetaCyc_GHVE_448_MONOMER
   KEGG R05577

11. L-Isoleucine:tRNA(Ile) ligase (AMP-forming), EC 6.1.1.5
   H(+) + diphosphate(3-) + AMP + L-isoleucyl-tRNA(Ile) <-> L-isoleucine zwitterion + ATP + tRNA(Ile)  (intracellular)
   Genes: Hipma_0301 or MetaCyc_GHVE_314_MONOMER
   KEGG R03656

12. L-Histidine:tRNA(His) ligase (AMP-forming), EC 6.1.1.21
   H(+) + diphosphate(3-) + AMP + L-histidyl-tRNA(His) <-> L-histidine zwitterion + ATP + tRNA(His)  (intracellular)
   Genes: Hipma_0430 or MetaCyc_GHVE_447_MONOMER
   KEGG R03655

13. L-Phenylalanine:tRNA(Ala) ligase (AMP-forming), EC 6.1.1.20
   H(+) + diphosphate(3-) + AMP + L-phenylalanyl-tRNA(Phe) <-> ATP + tRNA(Phe) + L-phenylalanine  (intracellular)
   Genes: Hipma_0299 or Hipma_0300 or MetaCyc_GHVE_312_MONOMER or MetaCyc_GHVE_313_MONOMER
   KEGG R03660

14. L-Arginine:tRNA(Arg) ligase (AMP-forming), EC 6.1.1.19
   2 H(+) + diphosphate(3-) + AMP + Arg-tRNA(Arg) <-> ATP + L-argininium(1+) + tRNA(Arg)  (intracellular)
   Genes: Hipma_0969 or MetaCyc_GHVE_1001_MONOMER
   KEGG R03646

15. glycine:tRNA(Gly) ligase (AMP-forming), EC 6.1.1.14
   H(+) + diphosphate(3-) + AMP + glycyl-tRNA(Gly) <-> glycine + ATP + tRNA(Gly)  (intracellular)
   Genes: Hipma_0924 or Hipma_0925 or MetaCyc_GHVE_956_MONOMER or MetaCyc_GHVE_957_MONOMER
   KEGG R03654

16. L-Serine:tRNA(Ser) ligase (AMP-forming), EC 6.1.1.11
   H(+) + diphosphate(3-) + AMP + L-seryl-tRNA(Ser) <-> ATP + L-serine + tRNA(Ser)  (intracellular)
   Genes: Hipma_1120 or MetaCyc_GHVE_1159_MONOMER
   KEGG R03662

17. L-serine:tRNASec ligase (AMP-forming), EC 6.1.1.11
   H(+) + ATP + L-serine + tRNA(Sec) <-> diphosphate(3-) + AMP + L-seryl-tRNA(Sec)  (intracellular)
   Genes: Hipma_1120 or MetaCyc_GHVE_1159_MONOMER
   KEGG R08218

18. L-Valine:tRNAVal ligase (AMP-forming), EC 6.1.1.9
   H(+) + diphosphate(3-) + AMP + L-valyl-tRNA(Val) <-> L-valine zwitterion + ATP + tRNA(Val)  (intracellular)
   Genes: Hipma_1016 or MetaCyc_GHVE_1048_MONOMER or MetaCyc_GHVE_1207_MONOMER
   KEGG R03665

19. L-Alanine:tRNA(Ala) ligase (AMP-forming), EC 6.1.1.7
   H(+) + diphosphate(3-) + AMP + Ala-tRNA(Ala) <-> ATP + L-alanine zwitterion + tRNA(Ala)  (intracellular)
   Genes: Hipma_0251 or MetaCyc_GHVE_256_MONOMER
   KEGG R03038

20. L-Lysine:tRNALys ligase (AMP-forming), EC 6.1.1.6
   H(+) + ATP + L-lysinium(1+) + MNXM95609 <-> diphosphate(3-) + AMP + L-lysyl-tRNA(Lys)  (intracellular)
   Genes: Hipma_0341 or Hipma_1478 or MetaCyc_GHVE_355_MONOMER or MetaCyc_GHVE_1534_MONOMER
   KEGG R03658

21. L-Leucine:tRNA(Leu) ligase (AMP-forming), EC 6.1.1.4
   H(+) + diphosphate(3-) + AMP + Leu-tRNA(Leu) <-> L-leucine zwitterion + ATP + tRNA(Leu)  (intracellular)
   Genes: Hipma_1167
   KEGG R03657

22. L-Threonine:tRNA(Thr) ligase (AMP-forming), EC 6.1.1.3
   H(+) + diphosphate(3-) + AMP + L-threonyl-tRNA(Thr) <-> L-threonine zwitterion + ATP + tRNA(Thr)  (intracellular)
   Genes: Hipma_0295 or MetaCyc_GHVE_308_MONOMER
   KEGG R03663

23. L-Tryptophan -tRNA(Trp) ligase (AMP-forming), EC 6.1.1.2
   H(+) + diphosphate(3-) + AMP + L-tryptophyl-tRNA(Trp) <-> ATP + tRNA(Trp) + L-tryptophan zwitterion  (intracellular)
   Genes: Hipma_0701 or MetaCyc_GHVE_727_MONOMER
   KEGG R03664

24. L-Tyrosine:tRNA(Tyr) ligase (AMP-forming), EC 6.1.1.1
   H(+) + diphosphate(3-) + AMP + L-tyrosyl-tRNA(Tyr) <-> ATP + L-tyrosine zwitterion + tRNA(Tyr)  (intracellular)
   Genes: Hipma_0865 or MetaCyc_GHVE_896_MONOMER
   KEGG R02918

25. L-proline:tRNA(Pro) ligase (AMP-forming), EC 6.1.1.15
   H(+) + diphosphate(3-) + AMP + L-prolyl-tRNA(Pro) <-> L-proline + ATP + tRNA(Pro)  (intracellular)
   Genes: Hipma_0437 or MetaCyc_GHVE_455_MONOMER
   KEGG R03661

26. L-Glutamate:tRNA(Gln) ligase (AMP-forming), EC 6.1.1.24
   H(+) + ATP + tRNA(Gln) + L-glutamate <-> diphosphate(3-) + AMP + L-glutamyl-tRNA(Glu)  (intracellular)
   Genes: MetaCyc_GHVE_584_MONOMER
   KEGG R03651

Genes: Hipma_0613, Hipma_0565, MetaCyc_GHVE_584_MONOMER, Hipma_0301, MetaCyc_GHVE_314_MONOMER, Hipma_0430, MetaCyc_GHVE_447_MONOMER, Hipma_0299, Hipma_0300, MetaCyc_GHVE_312_MONOMER, MetaCyc_GHVE_313_MONOMER, Hipma_0969, MetaCyc_GHVE_1001_MONOMER, Hipma_0535, MetaCyc_GHVE_554_MONOMER, Hipma_0943, MetaCyc_GHVE_975_MONOMER, Hipma_0924, Hipma_0925, MetaCyc_GHVE_956_MONOMER, MetaCyc_GHVE_957_MONOMER, Hipma_0431, MetaCyc_GHVE_448_MONOMER, Hipma_1120, MetaCyc_GHVE_1159_MONOMER, Hipma_0043, MetaCyc_GHVE_43_MONOMER, Hipma_1016, MetaCyc_GHVE_1048_MONOMER, MetaCyc_GHVE_1207_MONOMER, Hipma_0251, MetaCyc_GHVE_256_MONOMER, Hipma_0341, Hipma_1478, MetaCyc_GHVE_355_MONOMER, MetaCyc_GHVE_1534_MONOMER, Hipma_1167, Hipma_0295, MetaCyc_GHVE_308_MONOMER, Hipma_0701, MetaCyc_GHVE_727_MONOMER, Hipma_0865, MetaCyc_GHVE_896_MONOMER, Hipma_0437, MetaCyc_GHVE_455_MONOMER, Hipma_0079, Hipma_0080, Hipma_0516, MetaCyc_GHVE_80_MONOMER

Subsystem: Aminoacyl-tRNA biosynthesis